Cardiolipin Biosynthesis CL(15:1(11Z)/16:0/16:1(9Z)/25:0) (SMP0011175, PW012033)

Organism: Saccharomyces cerevisiae
Category: Metabolic

Description:
The biosynthesis of cardiolipin (CL) begins in the endoplasmic reticulum. Glycerone phosphate interacts with an NADPH resulting in the release of NADP and glycerol 3-phosphate. Glycerol 3-phosphate reacts with glycerol-3-phosphate O-acyltransferase resulting in the release of 1-acyl-sn-glycerol 3-phosphate (lysophosphatidic acid or LysoPA). The resulting compound reacts with an acyl-CoA via lysophosphatidate acyltransferase, resulting in the release of a phosphatidic acid (PA or 1,2-diacyl-sn-glycerol 3-phosphate). Phosphatidic acid is transported to the mitochondrial outer membrane. Once in, it gets transported into the mitochondrial inner membrane. The phosphatidic acid reacts with cytidine triphosphate through a phosphatidate cytidyltransferase resulting in the release of a CDP-diacylglycerol (CDP-DG). The resulting compound reacts with a glycerol 3-phosphate through a CDP-diacylglycerol-glycerol-3-phosphate 3-phosphatidyltransferase resulting in the release of cytidine monophosphate and phosphatidylglycerophosphate (PGP). PGP reacts with phosphatidylglycerophosphatase GEP4 resulting in the release of phosphatidylglycerol (PG). PG reacts with a CDP-DG through a cardiolipin synthase resulting in the release of CL and cytidine monophosphate. Cardiolipin remodelling begins with the removal of an acyl chain to form 1-monolysocardiolipin (1-MLCL) via the lipase Cld1p. This is followed by the enzyme Taz1p transferring an acyl chain from a phospholipid (e.g. phosphatidylcholine) to reform cardiolipin.

Steps:
1. Hydrogen Ion + Glycerone phosphate + NADPH => NADP + Glycerol 3-phosphate
2. (2E)-Hexadecenoyl-CoA + Glycerol 3-phosphate => Coenzyme A + 1-palmitoylglycerol 3-phosphate; catalyst: Glycerol-3-phosphate O-acyltransferase (GPT2, SCT1)
3. Palmityl-CoA + 1-palmitoylglycerol 3-phosphate => Coenzyme A + PA(15:1(11Z)/16:0); catalyst: oleoyl-CoA: lysophosphatidate acyltransferase (LOA1, ALE1, TGL4, SLC1, TGL5)
4. Transport: PA(15:1(11Z)/16:0) [Mitochondrial Outer Membrane] => PA(15:1(11Z)/16:0) [Inner Membrane]; transporter: Ups1/Mdm35p heterodimer (UPS1, MDM35)
5. Transport: PA(15:1(11Z)/16:0) [Endoplasmic Reticulum] => PA(15:1(11Z)/16:0) [Mitochondrial Outer Membrane]; transporter: ERMES COMPLEX (MMM1, MDM12, MDM10, MDM34)
6. PA(15:1(11Z)/16:0) + Cytidine triphosphate + Hydrogen Ion => CDP-DG(15:1(11Z)/16:0) + Pyrophosphate; catalyst: Phosphatidate cytidylyltransferase (CDS1, TAM41); EC 2.7.7.41
7. CDP-DG(15:1(11Z)/16:0) + Glycerol 3-phosphate => Cytidine monophosphate + Hydrogen Ion + PGP(15:1(11Z)/16:0); catalyst: CDP-diacylglycerol--glycerol-3-phosphate 3-phosphatidyltransferase (PGS1); EC 2.7.8.5
8. Water + PGP(15:1(11Z)/16:0) => PG(15:1(11Z)/16:0) + Phosphate; catalyst: Phosphatidylglycerophosphatase GEP4, mitochondrial (GEP4); EC 3.1.3.27
9. PG(15:1(11Z)/16:0) + CDP-DG(16:1(9Z)/25:0) => Cytidine monophosphate + Hydrogen Ion + CL(15:1(11Z)/16:0/16:1(9Z)/25:0); catalyst: Cardiolipin synthase (CMP-forming) (CRD1); EC 2.7.8.41
10. CL(15:1(11Z)/16:0/16:1(9Z)/25:0) => CL(15:1(11Z)/16:0/16:1(9Z)/25:0) (the change is not specified)
11. CL(15:1(11Z)/16:0/16:1(9Z)/25:0) => 1-MLCL(0:0/16:0/16:0/16:0); catalyst: lipase Cldp1 (CENPK1137D_3078)
12. 1-MLCL(0:0/16:0/16:0/16:0) => 2-MLCL(16:0/16:0/16:0/0:0)
13. 2-MLCL(16:0/16:0/16:0/0:0) => 2-MLCL(16:0/16:0/16:0/0:0) (the change is not specified)
14. 2-MLCL(16:0/16:0/16:0/0:0) => CL(15:1(11Z)/16:0/16:1(9Z)/25:0); catalyst: transacylase Taz1p (CENPK1137D_1833)

Proteins:
Glycerol-3-phosphate O-acyltransferase 2 (GPT2, P36148); Glycerol-3-phosphate O-acyltransferase 1 (SCT1, P32784); acyl-CoA:lyso-phospholipid acyltransferase (ALE1, Q08548); Probable 1-acyl-sn-glycerol-3-phosphate acyltransferase (SLC1, P33333); Lipase 4 (TGL4, P36165); Lysophosphatidic acid:oleoyl-CoA acyltransferase 1 (LOA1, Q06508); Lipase 5 (TGL5, Q12043); CDP-diacylglycerol--glycerol-3-phosphate 3-phosphatidyltransferase (PGS1, P25578); Phosphatidate cytidylyltransferase, mitochondrial (TAM41, P53230); Phosphatidylglycerophosphatase GEP4, mitochondrial (GEP4, P38812); Protein UPS1, mitochondrial (UPS1, Q05776); Mitochondrial distribution and morphology protein 34 (MDM34, P53083); Phosphatidate cytidylyltransferase (CDS1, P38221); Mitochondrial distribution and morphology protein 35 (MDM35, O60200); Maintenance of mitochondrial morphology protein 1 (MMM1, P41800); Mitochondrial distribution and morphology protein 10 (MDM10, P18409); Mitochondrial distribution and morphology protein 12 (MDM12, Q92328); Cardiolipin synthase (CMP-forming) (CRD1, Q07560); lipase Cldp1 (CENPK1137D_3078, N1P9W4); transacylase Taz1p (CENPK1137D_1833, N1NWI7)

Metabolites:
(2E)-Hexadecenoyl-CoA; 1-MLCL(0:0/16:0/16:0/16:0); 1-palmitoylglycerol 3-phosphate; 2-MLCL(16:0/16:0/16:0/0:0); CDP-DG(15:1(11Z)/16:0); CDP-DG(16:1(9Z)/25:0); CL(15:1(11Z)/16:0/16:1(9Z)/25:0); Coenzyme A; Cytidine monophosphate; Cytidine triphosphate; Glycerol 3-phosphate; Glycerone phosphate; Hydrogen Ion; NADP; NADPH; PA(15:1(11Z)/16:0); PG(15:1(11Z)/16:0); PGP(15:1(11Z)/16:0); Palmityl-CoA; Phosphate; Pyrophosphate; Water